One subsystem of SRR9205718.asm1 (Gibbons-Lab/2021_microbiome_course_data), a genome-scale metabolic model of an organism or community that the file does not name: 28 reactions and 14 genes.
The model file names no subsystems; reactions are grouped by the subsystem or pathway that their identifiers have in BiGG, VMH, KEGG or MetaCyc, so a group may be only a fragment of its pathway.

reaction | equation | compartment | EC | gene rule | PMID
Acyl-CoA dehydrogenase (hexanoyl-CoA) | FAD + Hexanoyl-CoA (n-C6:0CoA) ⇌ FADH2 + Trans-Hex-2-enoyl-CoA | cytosol | 1.3.99.3 | k141_171_50 | -
3-hydroxyacyl-CoA dehydratase (3-hydroxyhexanoyl-CoA) | (S)-3-Hydroxyhexanoyl-CoA ⇌ H2O + Trans-Hex-2-enoyl-CoA | cytosol | 4.2.1.17, 4.2.1.74 | k141_155_66 | -
Acyl-CoA dehydrogenase (octanoyl-CoA) | FAD + Octanoyl-CoA (n-C8:0CoA) ⇌ FADH2 + Trans-Oct-2-enoyl-CoA | cytosol | 1.3.3.6, 1.3.8.7, 1.3.8.8, 1.3.99.-, 1.3.99.3 | k141_171_50 | -
3-hydroxyacyl-CoA dehydratase (3-hydroxyoctanoyl-CoA) | (S)-3-Hydroxyoctanoyl-CoA ⇌ H2O + Trans-Oct-2-enoyl-CoA | cytosol | 4.2.1.17, 4.2.1.74 | k141_155_66 | -
Acyl-CoA dehydrogenase (decanoyl-CoA) | Decanoyl-CoA (n-C10:0CoA) + FAD ⇌ Trans-Dec-2-enoyl-CoA + FADH2 | cytosol | 1.3.99.3 | k141_171_50 | -
3-hydroxyacyl-CoA dehydratase (3-hydroxydecanoyl-CoA) | (S)-3-Hydroxydecanoyl-CoA ⇌ Trans-Dec-2-enoyl-CoA + H2O | cytosol | 4.2.1.17, 4.2.1.74 | k141_155_66 | -
Acyl-CoA dehydrogenase (dodecanoyl-CoA) | Dodecanoyl-CoA (n-C12:0CoA) + FAD ⇌ Trans-Dodec-2-enoyl-CoA + FADH2 | cytosol | 1.3.3.6, 1.3.8.7, 1.3.8.8, 1.3.99.-, 1.3.99.3 | k141_171_50 | -
3-hydroxyacyl-CoA dehydratase (3-hydroxydodecanoyl-CoA) | (S)-3-Hydroxydodecanoyl-CoA ⇌ Trans-Dodec-2-enoyl-CoA + H2O | cytosol | 4.2.1.17, 4.2.1.74 | k141_155_66 | -
Acyl-CoA dehydrogenase (tetradecanoyl-CoA) | FAD + Tetradecanoyl-CoA (n-C14:0CoA) ⇌ FADH2 + Trans-Tetradec-2-enoyl-CoA | cytosol | 1.3.3.6, 1.3.8.7, 1.3.8.8, 1.3.8.9, 1.3.99.-, 1.3.99.3 | k141_171_50 | -
3-cis-2-trans-enoyl-CoA isomerase | Tetradecenoyl-CoA (n-C14:1CoA) ⇌ Trans-Tetradec-2-enoyl-CoA | cytosol | 5.3.3.8 | k141_155_66 | -
3-hydroxyacyl-CoA dehydratase (3-hydroxytetradecanoyl-CoA) | (S)-3-Hydroxytetradecanoyl-CoA ⇌ H2O + Trans-Tetradec-2-enoyl-CoA | cytosol | 4.2.1.17, 4.2.1.74 | k141_155_66 | -
Acyl-CoA dehydrogenase (octadecanoyl-CoA) | FAD + Stearoyl-CoA (n-C18:0CoA) ⇌ FADH2 + Trans-Octadec-2-enoyl-CoA | cytosol | - | k141_171_50 | -
3-cis-2-trans-enoyl-CoA isomerase | Octadecenoyl-CoA (n-C18:1CoA) ⇌ Trans-Octadec-2-enoyl-CoA | cytosol | 5.3.3.8 | k141_155_66 | -
3-hydroxyacyl-CoA dehydratase (3-hydroxyoctadecanoyl-CoA) | (S)-3-Hydroxyoctadecanoyl-CoA ⇌ H2O + Trans-Octadec-2-enoyl-CoA | cytosol | 4.2.1.134, 4.2.1.17 | k141_155_66 | -
3-cis-2-trans-enoyl-CoA isomerase | Hexadecenoyl-CoA (n-C16:1CoA) ⇌ Trans-Hexadec-2-enoyl-CoA | cytosol | 5.3.3.8 | k141_155_66 | -
Acyl-CoA dehydrogenase (hexadecanoyl-CoA) | FAD + Palmitoyl-CoA (n-C16:0CoA) ⇌ FADH2 + Trans-Hexadec-2-enoyl-CoA | cytosol | 1.3.3.6, 1.3.8.7, 1.3.8.8, 1.3.8.9, 1.3.99.-, 1.3.99.3 | k141_171_50 | -
3-hydroxyacyl-CoA dehydratase (3-hydroxyhexadecanoyl-CoA) | (S)-3-Hydroxyhexadecanoyl-CoA ⇌ H2O + Trans-Hexadec-2-enoyl-CoA | cytosol | 4.2.1.17, 4.2.1.74 | k141_155_66 | -
3-hydroxyacyl-CoA dehydratase (3-hydroxybutanoyl-CoA) | (S)-3-Hydroxybutanoyl-CoA ⇌ Crotonoyl-CoA + H2O | cytosol | 4.2.1.150, 4.2.1.17, 4.2.1.55 | k141_155_66 | -
Acyl-CoA dehydrogenase (butanoyl-CoA) | Crotonoyl-CoA + FADH2 → Butanoyl-CoA + FAD | cytosol | - | k141_171_48 or k141_171_49 or k141_171_50 | -
Acetyl-CoA C-acyltransferase (butanoyl-CoA) (r) | Acetyl-CoA + Butanoyl-CoA ⇌ 3-Oxohexanoyl-CoA + CoA | cytosol | 2.3.1.16, 2.3.1.9 | - | -
Acyl-CoA dehydrogenase (butanoyl-CoA) | Butanoyl-CoA + FAD → Crotonoyl-CoA + FADH2 | cytosol | 1.3.3.6, 1.3.8.1, 1.3.8.7, 1.3.99.-, 1.3.99.3 | k141_171_50 | -
3-hydroxyacyl-CoA dehydrogenase (3-oxooctadecanoyl-CoA) | (S)-3-Hydroxyoctadecanoyl-CoA + NAD+ → 3-Oxooctadecanoyl-CoA + H+ + NADH | cytosol | 1.1.1.35 | k141_155_66 | -
Acetyl-CoA acyltransferase (hexadecanoyl-CoA), (r) | 3-Oxooctadecanoyl-CoA + CoA ⇌ Acetyl-CoA + Palmitoyl-CoA (n-C16:0CoA) | cytosol | - | - | -
Acetyl-CoA carboxylase | Acetyl-CoA + ATP + Bicarbonate → ADP + H+ + Malonyl CoA + Phosphate | cytosol | 6.4.1.2 | k141_122_320 or k141_170_8 or k141_41_104 or k141_41_105 or (k141_170_6 and k141_170_8) or (k141_170_8 and k141_174_21) or (k141_170_8 and k141_174_40) or (k141_170_8 and k141_41_103) or (k141_174_21 and k141_41_104) or (k141_170_6 and k141_170_8 and k141_174_40) | -
Malonyl-CoA-ACP transacylase | Acyl carrier protein + Malonyl CoA ⇌ CoA + Malonyl-[acyl-carrier protein] | cytosol | 2.3.1.-, 2.3.1.0, 2.3.1.39, 2.3.1.85, 2.3.1.86 | k141_131_120 or (k141_131_120 and k141_93_121) | -
Acetyl-CoA C-acyltransferase (3-oxovaleryl-CoA) | Acetyl-CoA + Propanoyl-CoA ⇌ 3-Ocopentanoyl-CoA + CoA | cytosol | - | - | -
3-hydroxyacyl-CoA dehydrogenase (3-hydroxyacyl-CoA dehydrogenase (3-oxovaleryl-CoA)) | 3-Ocopentanoyl-CoA + H+ + NADH ⇌ 3-Hydroxypentoyl-CoA + NAD+ | cytosol | - | - | -
3-hydroxyacyl-CoA dehydratase (3-hydroxypentanoyl-CoA) | 3-Hydroxypentoyl-CoA ⇌ H2O + Pent-2-enoyl-CoA | cytosol | - | k141_155_66 | -

Genes: k141_122_320, k141_170_8, k141_41_104, k141_41_105, k141_170_6, k141_174_21, k141_174_40, k141_41_103, k141_171_50, k141_171_48, k141_171_49, k141_155_66, k141_131_120, k141_93_121

Subsystem: Membrane Lipid Metabolism